Cardiolipin Biosynthesis CL(22:5(4Z,7Z,10Z,13Z,16Z)/18:0/22:5(4Z,7Z,10Z,13Z,16Z)/18:1(11Z)) (SMP0072289, PW073305)

Organism: Mus musculus
Category: Metabolic

Reactions and transport:
1. NADH + Dihydroxyacetone phosphate + Hydrogen Ion => NAD + Glycerol 3-phosphate; catalysed by Glycerol-3-phosphate dehydrogenase [NAD(+)], cytoplasmic (Gpd1)
2. Osbondoyl-CoA + Glycerol 3-phosphate => Coenzyme A + LPA(22:5(4Z,7Z,10Z,13Z,16Z)/0:0); catalysed by Glycerol-3-phosphate acyltransferase 1, mitochondrial (Gpam)
3. Stearoyl-CoA + LPA(22:5(4Z,7Z,10Z,13Z,16Z)/0:0) => Coenzyme A + PA(22:5(4Z,7Z,10Z,13Z,16Z)/18:0); catalysed by 1-acyl-sn-glycerol-3-phosphate acyltransferase epsilon (Agpat5)
4. Transport: PA(22:5(4Z,7Z,10Z,13Z,16Z)/18:0) [Mitochondrial Outer Membrane] => PA(22:5(4Z,7Z,10Z,13Z,16Z)/18:0) [Mitochondrial Inner Membrane]
5. Cytidine triphosphate + PA(22:5(4Z,7Z,10Z,13Z,16Z)/18:0) => CDP-DG(22:5(4Z,7Z,10Z,13Z,16Z)/18:0) + Pyrophosphate; catalysed by Phosphatidate cytidylyltransferase 2 (Cds2); EC 2.7.7.41
6. CDP-DG(22:5(4Z,7Z,10Z,13Z,16Z)/18:0) + Glycerol 3-phosphate => Cytidine monophosphate + PGP(22:5(4Z,7Z,10Z,13Z,16Z)/18:0); catalysed by CDP-diacylglycerol--glycerol-3-phosphate 3-phosphatidyltransferase, mitochondrial (Pgs1); EC 2.7.8.5
7. PGP(22:5(4Z,7Z,10Z,13Z,16Z)/18:0) + Water => PG(22:5(4Z,7Z,10Z,13Z,16Z)/18:0) + Phosphate; catalysed by Phosphatidylglycerophosphatase and protein-tyrosine phosphatase 1 (Ptpmt1)
8. CDP-DG(22:5(4Z,7Z,10Z,13Z,16Z)/18:1(11Z)) + PG(22:5(4Z,7Z,10Z,13Z,16Z)/18:0) => Cytidine monophosphate + CL(22:5(4Z,7Z,10Z,13Z,16Z)/18:0/22:5(4Z,7Z,10Z,13Z,16Z)/18:1(11Z)); catalysed by Cardiolipin synthase (CMP-forming) (Crls1)

Linked pathways:
Glycolysis via Dihydroxyacetone phosphate

Proteins:
Glycerol-3-phosphate acyltransferase 1, mitochondrial (Gpam, Q61586); Phosphatidylglycerophosphatase and protein-tyrosine phosphatase 1 (Ptpmt1, Q66GT5); CDP-diacylglycerol--glycerol-3-phosphate 3-phosphatidyltransferase, mitochondrial (Pgs1, Q8BHF7); Phosphatidate cytidylyltransferase 2 (Cds2, Q99L43); 1-acyl-sn-glycerol-3-phosphate acyltransferase epsilon (Agpat5, Q9D1E8); Cardiolipin synthase (CMP-forming) (Crls1, Q80ZM8); Glycerol-3-phosphate dehydrogenase [NAD(+)], cytoplasmic (Gpd1, P13707)

Metabolites:
CDP-DG(22:5(4Z,7Z,10Z,13Z,16Z)/18:0); CDP-DG(22:5(4Z,7Z,10Z,13Z,16Z)/18:1(11Z)); CL(22:5(4Z,7Z,10Z,13Z,16Z)/18:0/22:5(4Z,7Z,10Z,13Z,16Z)/18:1(11Z)); Coenzyme A; Cytidine monophosphate; Cytidine triphosphate; Dihydroxyacetone phosphate; Glycerol 3-phosphate; Hydrogen Ion; LPA(22:5(4Z,7Z,10Z,13Z,16Z)/0:0); NAD; NADH; Osbondoyl-CoA; PA(22:5(4Z,7Z,10Z,13Z,16Z)/18:0); PG(22:5(4Z,7Z,10Z,13Z,16Z)/18:0); PGP(22:5(4Z,7Z,10Z,13Z,16Z)/18:0); Phosphate; Pyrophosphate; Stearoyl-CoA; Water

Summary:
Cardiolipin (CL) is an important component of the inner mitochondrial membrane where it constitutes about 20% of the total lipid composition. It is essential for the optimal function of numerous enzymes that are involved in mitochondrial energy metabolism (Wikipedia). Cardiolipin biosynthesis occurs mainly in the mitochondria, but there also exists an alternative synthesis route for CDP-diacylglycerol that takes place in the endoplasmic reticulum. This second route may supplement this pathway. All membrane-localized enzymes are coloured dark green in the image. First, dihydroxyacetone phosphate (or glycerone phosphate) from glycolysis is used by the cytosolic enzyme glycerol-3-phosphate dehydrogenase [NAD(+)] to synthesize sn-glycerol 3-phosphate. Second, the mitochondrial outer membrane enzyme glycerol-3-phosphate acyltransferase esterifies an acyl-group to the sn-1 position of sn-glycerol 3-phosphate to form 1-acyl-sn-glycerol 3-phosphate (lysophosphatidic acid or LPA). Third, the enzyme 1-acyl-sn-glycerol-3-phosphate acyltransferase converts LPA into phosphatidic acid (PA or 1,2-diacyl-sn-glycerol 3-phosphate) by esterifying an acyl-group to the sn-2 position of the glycerol backbone. PA is then transferred to the inner mitochondrial membrane to continue cardiolipin synthesis. Fourth, magnesium-dependent phosphatidate cytidylyltransferase catalyzes the conversion of PA into CDP-diacylglycerol. Fifth, CDP-diacylglycerol--glycerol-3-phosphate 3-phosphatidyltransferase synthesizes phosphatidylglycerophosphate (PGP). Sixth, phosphatidylglycerophosphatase and protein-tyrosine phosphatase dephosphorylates PGP to form phosphatidylglycerol (PG). Last, cardiolipin synthase catalyzes the synthesis of cardiolipin by transferring a phosphatidyl group from a second CDP-diacylglycerol to PG. It requires a divalent metal cation cofactor.